Arginine and proline metabolism in Parabacteroides distasonis ATCC 8503
Subsystem of AGORA 1.03 Parabacteroides distasonis ATCC 8503, a genome-scale metabolic model of Parabacteroides distasonis ATCC 8503. It holds 28 reactions and 21 genes.

1. N-acetylornithine carbamoyltransferase (ACOCT)
   N(2)-acetyl-L-ornithine + Carbamoyl phosphate → N-Acetyl-L-citrulline + hydrogenphosphate  (cytosol)
   Genes: 435591.18.peg.2299

2. acetylornithine transaminase (ACOTA), EC 2.6.1.11
   N(2)-acetyl-L-ornithine + 2-Oxoglutarate ⇌ 2-acetamido-5-oxopentanoate + L-glutamate(1-)  (cytosol)
   Genes: 435591.18.peg.64

3. glutamate 5-kinase (GLU5K), EC 2.7.2.11
   ATP + L-glutamate(1-) → ADP + L-Glutamate 5-phosphate  (cytosol)
   Genes: 435591.18.peg.2296

4. Glutamate-5-semialdehyde dehydrogenase, reversible (G5SDr)
   L-Glutamate 5-phosphate + proton + Nicotinamide adenine dinucleotide phosphate - reduced ⇌ L-Glutamate 5-semialdehyde + Nicotinamide adenine dinucleotide phosphate + hydrogenphosphate  (cytosol)
   Genes: 435591.18.peg.2297

5. ornithine transacetylase (ORNTAC), EC 2.3.1.35
   N(2)-acetyl-L-ornithine + L-glutamate(1-) ⇌ N-acetyl-L-glutamate(2-) + Ornithine  (cytosol)
   Genes: 435591.18.peg.3140

6. acetylglutamate kinase (ACGK), EC 2.7.2.8
   N-acetyl-L-glutamate(2-) + ATP → N-acetyl-L-gamma-glutamyl phosphate(3-) + ADP  (cytosol)
   Genes: 435591.18.peg.486

7. putative succinylornthine synthesis (hypothetical reaction) (HYPSUCORNS)
   Ornithine + Succinate → Water + N2-Succinyl-L-ornithine  (cytosol)

8. N-succinyl-L-ornithine transcarbamylase (SUCORNTC)
   Carbamoyl phosphate + N2-Succinyl-L-ornithine → hydrogenphosphate + N-succinyl-L-citrulline  (cytosol)

9. N-succinyl-L-citrulline desuccinylase (spontaneous) (SUCCITRDSs)
   Water + N-succinyl-L-citrulline → L-citrulline + proton + Succinate  (cytosol)

10. ornithine cyclodeaminase (ORNCD), EC 4.3.1.12
   Ornithine → Ammonium + L-proline  (cytosol)
   Genes: 435591.18.peg.1494

11. L-ProlineNADP+ 5-oxidoreductase (P5CRyr)
   Nicotinamide adenine dinucleotide phosphate + L-proline ⇌ 1-Pyrroline-5-carboxylate + 2 proton + Nicotinamide adenine dinucleotide phosphate - reduced  (cytosol)
   Genes: 435591.18.peg.2289

12. L-ProlineNAD+ 5-Oxidoreductase (PRO1x), EC 1.5.1.2, 1.5.99.8
   Nicotinamide adenine dinucleotide + L-proline → 1-Pyrroline-5-carboxylate + 2 proton + Nicotinamide adenine dinucleotide - reduced  (cytosol)
   Genes: 435591.18.peg.2289

13. ornithine transaminase (ORNTA), EC 2.6.1.13
   2-Oxoglutarate + Ornithine → L-Glutamate 5-semialdehyde + L-glutamate(1-)  (cytosol)
   Genes: 435591.18.peg.2710

14. Adenosylmethionine decarboxylase (ADMDCr)
   S-Adenosyl-L-methionine + proton ⇌ S-Adenosylmethioninamine + carbon dioxide  (cytosol)

15. amidase (AMID), EC 3.5.1.4
   4-Guanidinobutanamide + Water → 4-Guanidinobutanoate + Ammonium  (cytosol)
   Genes: 435591.18.peg.1203

16. amidase (AMID2), EC 3.5.1.11, 3.5.1.4
   Water + 2-Phenylacetamide → Ammonium + phenylacetate  (cytosol)
   Genes: 435591.18.peg.1203

17. amidase (AMID4), EC 3.5.1.4
   Acetamide + Water → acetate + Ammonium  (cytosol)
   Genes: 435591.18.peg.1203

18. amidase (AMID5), EC 3.5.1.4
   Acrylamide + Water → acrylate + Ammonium  (cytosol)
   Genes: 435591.18.peg.1203

19. arginine decarboxylase (ARGDC), EC 4.1.1.19
   L-argininium(1+) + proton → agmatinium(2+) + carbon dioxide  (cytosol)

20. Agmantine deiminase (AGMD)
   agmatinium(2+) + Water → N-Carbamoylputrescine + Ammonium  (cytosol)
   Genes: 435591.18.peg.1204

21. N-Carbamoylputrescine amidase (NCPTRCA)
   Water + 2 proton + N-Carbamoylputrescine → carbon dioxide + Ammonium + Putrescine  (cytosol)
   Genes: 435591.18.peg.1203

22. L-Erythro-4-Hydroxyglutamate:2-Oxoglutarate Aminotransferase (EHGLAT), EC 2.6.1.23
   2-Oxoglutarate + erythro-4-hydroxy-L-glutamate(1-) → 4-hydroxy-2-oxoglutarate(2-) + L-glutamate(1-)  (cytosol)
   Genes: 435591.18.peg.1407 or 435591.18.peg.2056 or 435591.18.peg.3558 or 435591.18.peg.1495 or 435591.18.peg.1005 or 435591.18.peg.1446 or 435591.18.peg.1461

23. 2-dehydro-3-deoxy-phosphogluconate aldolase (DDPGA), EC 4.1.3.16, 4.1.3.42
   4-hydroxy-2-oxoglutarate(2-) ⇌ glyoxylate + pyruvate  (cytosol)
   Genes: 435591.18.peg.3231 and 435591.18.peg.3231

24. Hydroxyproline dehydratase (HYPD)
   trans-4-hydroxy-L-proline → 1-Pyrroline-5-carboxylate + Water + proton  (cytosol)

25. methylthioadenosine nucleosidase (MTAN), EC 3.2.2.16, 3.2.2.9
   5-Methylthioadenosine + Water → 5-Methylthio-D-ribose + Adenine  (cytosol)

26. 5-Methylthioribose-1-Phosphate Isomerase (MTRI), EC 5.3.1.23
   5-Methylthio-5-deoxy-D-ribose 1-phosphate ⇌ 5-Methylthio-5-deoxy-D-ribulose 1-phosphate  (cytosol)
   Genes: 435591.18.peg.2315

27. Spermidine acetyltransferase (SPMDAT1), EC 2.3.1.57
   Acetyl-CoA + Spermidine → N(1)-acetylspermidinium(2+) + Coenzyme A + proton  (cytosol)
   Genes: 435591.18.peg.1464

28. Spermidine acetyltransferase (N8) (SPMDAT2), EC 2.3.1.57, 2.6.1.29
   Acetyl-CoA + Spermidine → Coenzyme A + proton + N(8)-acetylspermidinium(2+)  (cytosol)
   Genes: 435591.18.peg.1464